Pathway: Nicotinate and nicotinamide metabolism - Xanthomonas sp. SI
KEGG pathway xai00760
Organism: Xanthomonas sp. SI (Prokaryotes > Bacteria > other Gammaproteobacteria > Xanthomonas)
The steps and any description are KEGG's general ones. This genome's genes are matched to them by orthology.
Only part of this genome's gene assignments is listed here.
Class: Metabolism > Metabolism of cofactors and vitamins

[NAD biosynthesis, aspartate => quinolinate => NAD (module M00115, partly present)]
1. L-Aspartate => Iminoaspartate. Reaction R00481 or R07410 or R07407.
2. Iminoaspartate => Quinolinate. Reaction R04292.
3. Quinolinate => Nicotinate D-ribonucleotide. Nicotinate D-ribonucleotide + Diphosphate + CO2 <=> Quinolinate + 5-Phospho-alpha-D-ribose 1-diphosphate (R03348, EC 2.4.2.19). Catalysed by nicotinate-nucleotide pyrophosphorylase (carboxylating): HEP75_01677.
4. Nicotinate D-ribonucleotide <=> Deamino-NAD+. ATP + Nicotinate D-ribonucleotide <=> Diphosphate + Deamino-NAD+ (R03005, EC 2.7.7.1, 2.7.7.18). Catalysed by nicotinate-nucleotide adenylyltransferase: HEP75_02778; bifunctional NMN adenylyltransferase/nudix hydrolase: HEP75_03434.
5. Deamino-NAD+ => NAD+. ATP + Deamino-NAD+ + L-Glutamine + H2O <=> AMP + Diphosphate + NAD+ + L-Glutamate (R00257, EC 6.3.5.1). Catalysed by NAD+ synthase (glutamine-hydrolysing): HEP75_01072.

[Further reactions]
* Succinate semialdehyde => Succinate. Succinate semialdehyde + NAD+ + H2O <=> Succinate + NADH + H+ (R00713, EC 1.2.1.16). Catalysed by succinate-semialdehyde dehydrogenase / glutarate-semialdehyde dehydrogenase: HEP75_01654.
* Succinate semialdehyde => Succinate. Succinate semialdehyde + NADP+ + H2O <=> Succinate + NADPH + H+ (R00714, EC 1.2.1.16, 1.2.1.79). Catalysed by succinate-semialdehyde dehydrogenase / glutarate-semialdehyde dehydrogenase: HEP75_01654.
* Nicotinate D-ribonucleotide <=> Nicotinate. Nicotinate D-ribonucleotide + Diphosphate + ADP + Orthophosphate <=> Nicotinate + 5-Phospho-alpha-D-ribose 1-diphosphate + ATP + H2O + H+ (R01724, EC 6.3.4.21). Catalysed by nicotinate phosphoribosyltransferase: HEP75_03540.
* Nicotinate D-ribonucleotide => Nicotinate D-ribonucleoside. Nicotinate D-ribonucleotide + H2O <=> Nicotinate D-ribonucleoside + Orthophosphate (R03346, EC 3.1.3.5). Catalysed by 5'-nucleotidase: HEP75_02610; 5'/3'-nucleotidase: HEP75_02078.
* Deamino-NAD+ => Nicotinate D-ribonucleotide. Deamino-NAD+ + H2O <=> AMP + Nicotinate D-ribonucleotide (R03004, EC 3.6.1.22, 3.6.1.9). Catalysed by NAD+ diphosphatase: HEP75_03867; nucleoside triphosphate diphosphatase: HEP75_01236.
* NAD+ => Nicotinamide D-ribonucleotide. NAD+ + H2O <=> AMP + Nicotinamide D-ribonucleotide (R00103, EC 3.6.1.22, 3.6.1.9). Catalysed by NAD+ diphosphatase: HEP75_03867; nucleoside triphosphate diphosphatase: HEP75_01236.
* Nicotinamide D-ribonucleotide <=> NAD+. ATP + Nicotinamide D-ribonucleotide <=> Diphosphate + NAD+ (R00137, EC 2.7.7.1, 2.7.7.18). Catalysed by nicotinate-nucleotide adenylyltransferase: HEP75_02778; bifunctional NMN adenylyltransferase/nudix hydrolase: HEP75_03434.
* NAD+ => NADP+. ATP + NAD+ <=> ADP + NADP+ (R00104, EC 2.7.1.23). Catalysed by NAD+ kinase: HEP75_02611.
* NAD+ => Nicotinamide. NAD+ + Histone N6-acetyl-L-lysine + H2O <=> Nicotinamide + Histone-L-lysine + O-Acetyl-ADP-ribose + H+ (R10633, EC 2.3.1.286). Catalysed by NAD-dependent protein deacetylase/lipoamidase: HEP75_04110.
* NAD+ => Nicotinamide. NAD+ + Protein N6-acetyl-L-lysine + H2O <=> Nicotinamide + Protein lysine + O-Acetyl-ADP-ribose + H+ (R10634, EC 2.3.1.286). Catalysed by NAD-dependent protein deacetylase/lipoamidase: HEP75_04110.
* NAD+ <=> NADP+. NADPH + NAD+ + H+ <=> NADP+ + NADH + H+ (R13176, EC 7.1.1.1). Catalysed by proton-translocating NAD(P)+ transhydrogenase subunit alpha: HEP75_03325, HEP75_03329; proton-translocating NAD(P)+ transhydrogenase subunit beta: HEP75_03324.
* Nicotinamide D-ribonucleotide <=> Nicotinamide. Nicotinamide D-ribonucleotide + Diphosphate <=> Nicotinamide + 5-Phospho-alpha-D-ribose 1-diphosphate (R01271, EC 2.4.2.12). Catalysed by nicotinamide phosphoribosyltransferase: HEP75_03433.
* Nicotinamide D-ribonucleotide => Nicotinate D-ribonucleotide. Nicotinamide D-ribonucleotide + H2O <=> Nicotinate D-ribonucleotide + Ammonia (R02322, EC 3.5.1.42). Catalysed by nicotinamide-nucleotide amidase: HEP75_02090.
* Nicotinamide D-ribonucleotide => Nicotinamide-beta-riboside. Nicotinamide D-ribonucleotide + H2O <=> Nicotinamide-beta-riboside + Orthophosphate (R02323, EC 3.1.3.5). Catalysed by 5'-nucleotidase: HEP75_02610; 5'/3'-nucleotidase: HEP75_02078.
